One carbon pool by folate in an organism or community that the file does not name
Subsystem of Cellulomonas_0 (cgj-tang/MAMBO_MCMC_run), a genome-scale metabolic model of an organism or community that the file does not name. It holds 7 reactions and 6 genes.
The model file names no subsystems; reactions are grouped by the subsystem or pathway that their identifiers have in BiGG, VMH, KEGG or MetaCyc, so a group may be only a fragment of its pathway.

1. 5-methyltetrahydrofolate:NADP+ oxidoreductase (rxn00910_c0), EC 1.5.1.20
   NADP + 5-Methyltetrahydrofolate <-> NADPH + H+ + 5-10-Methylenetetrahydrofolate  (cytosol_0)
   Genes: kb|g.1537.peg.1388

2. 5-methyltetrahydrofolate:NAD+ oxidoreductase (rxn04954_c0), EC 1.5.1.20
   NAD + 5-Methyltetrahydrofolate <-> NADH + H+ + 5-10-Methylenetetrahydrofolate  (cytosol_0)
   Genes: kb|g.1537.peg.1388

3. 5,10-methylenetetrahydrofolate:NADP+ oxidoreductase (rxn00907_c0), EC 1.5.1.5
   NADP + 5-10-Methylenetetrahydrofolate <-> NADPH + 5-10-Methenyltetrahydrofolate  (cytosol_0)
   Genes: (kb|g.1537.peg.2993) and (kb|g.1537.peg.2993)

4. 5,10-Methenyltetrahydrofolate 5-hydrolase(decyclizing) (rxn01211_c0), EC 3.5.4.9
   H2O + 5-10-Methenyltetrahydrofolate <-> H+ + 10-Formyltetrahydrofolate  (cytosol_0)
   Genes: (kb|g.1537.peg.2993) and (kb|g.1537.peg.2993)

5. 5-Formyltetrahydrofolate cyclo-ligase (ADP-forming) (rxn01653_c0), EC 6.3.3.2
   ATP + 5-Formyltetrahydrofolate -> ADP + Phosphate + 5-10-Methenyltetrahydrofolate  (cytosol_0)
   Genes: kb|g.1537.peg.3203

6. 5,6,7,8-Tetrahydrofolate:NADP+ oxidoreductase (rxn00686_c0), EC 1.5.1.3
   NADP + Tetrahydrofolate <-> NADPH + H+ + Dihydrofolate  (cytosol_0)
   Genes: (kb|g.1537.peg.848) or (kb|g.1537.peg.3262) or (kb|g.1537.peg.1926)

7. Dihydrofolate:NADP+ oxidoreductase (rxn01602_c0), EC 1.5.1.3
   NADP + Dihydrofolate <-> NADPH + H+ + Folate  (cytosol_0)
   Genes: (kb|g.1537.peg.848) or (kb|g.1537.peg.3262) or (kb|g.1537.peg.1926)